Transport in an organism or community that the file does not name
Subsystem of 23_shewanella_colwelliana_gca_001735525 (hariszaf/metabolic_toy_model), a genome-scale metabolic model of an organism or community that the file does not name. It holds 92 reactions and 118 genes.
The model file names no subsystems; reactions are grouped by the subsystem or pathway that their identifiers have in BiGG, VMH, KEGG or MetaCyc, so a group may be only a fragment of its pathway.

reaction | equation | compartment | EC | gene rule | PMID
rxn05561_c0: Transport of dicarboxylates, extracellular | H+ [extracellular] + Fumarate [extracellular] <-> H+ [cytosol] + Fumarate [cytosol] | several | 2.A.56.-.- | ENSB:yllsIP4h_EFEUaC or ENSB:qkKlYUSp3LQutnt or ENSB:rT-___6efMKg5Pr | -
rxn08734_c0: hydrogenase (ubiquinone-8: 2 protons) (periplasm) | 2 H+ [cytosol] + H2 [cytosol] + Ubiquinone-8 [cytosol] -> 2 H+ [extracellular] + Ubiquinol-8 [cytosol] | several | 1.18.99.1 | ENSB:m8WlgOyfHyh86C7 | -
rxn05654_c0: Transport of succinate, extracellular | Succinate [extracellular] + H+ [extracellular] <-> Succinate [cytosol] + H+ [cytosol] | several | 2.A.56.-.- | ENSB:yllsIP4h_EFEUaC or ENSB:1RvT52yVq6GnEfC or ENSB:rT-___6efMKg5Pr or ENSB:qkKlYUSp3LQutnt | -
rxn10157_c0: Succintate transport via proton symport (3 H) | Succinate [extracellular] + 3 H+ [extracellular] <-> Succinate [cytosol] + 3 H+ [cytosol] | several | - | ENSB:yllsIP4h_EFEUaC or ENSB:qkKlYUSp3LQutnt | -
rxn10344_c0: Lead (Pb+2) ABC transporter | H2O [cytosol] + ATP [cytosol] + Pb [cytosol] -> ADP [cytosol] + Phosphate [cytosol] + H+ [cytosol] + Pb [extracellular] | several | - | ENSB:7PMWXJq7tvjBRv5 | -
rxn11268_c0: phosphate ABC transporter permease protein | PPi [cytosol] + H+ [cytosol] -> PPi [extracellular] + H+ [extracellular] | several | - | ENSB:-V6sW4ovnNpT4Xb or ENSB:oXu31SqOp2lG6Ci | -
rxn05647_c0: salicin transport via PEP:Pyr PTS | Phosphoenolpyruvate [cytosol] + Salicin [extracellular] <-> Pyruvate [cytosol] + Salicin-6P [cytosol] | several | - | ENSB:h68C316DkwXJbH- or ENSB:5hV8aM7JJH0CNz5 | -
rxn05569_c0: D-glucosamine transport via PEP:Pyr PTS | Phosphoenolpyruvate [cytosol] + GLUM [extracellular] <-> Pyruvate [cytosol] + D-Glucosamine phosphate [cytosol] | several | - | ENSB:h68C316DkwXJbH- or ENSB:5hV8aM7JJH0CNz5 | -
rxn05560_c0: D-fructose transport via PEP:Pyr PTS | Phosphoenolpyruvate [cytosol] + D-Fructose [extracellular] <-> Pyruvate [cytosol] + D-fructose-1-phosphate [cytosol] | several | - | ENSB:h68C316DkwXJbH- or ENSB:5hV8aM7JJH0CNz5 | -
rxn05617_c0: mannitol transport via PEP:Pyr PTS | Phosphoenolpyruvate [cytosol] + D-Mannitol [extracellular] <-> Pyruvate [cytosol] + D-mannitol-1-phosphate [cytosol] | several | - | ENSB:h68C316DkwXJbH- or ENSB:5hV8aM7JJH0CNz5 | -
rxn05607_c0: maltose transport via PEP:Pyr PTS | Phosphoenolpyruvate [cytosol] + Maltose [extracellular] <-> Pyruvate [cytosol] + maltose-6-phosphate [cytosol] | several | - | ENSB:h68C316DkwXJbH- or ENSB:5hV8aM7JJH0CNz5 | -
rxn05655_c0: sucrose transport via PEP:Pyr PTS | Phosphoenolpyruvate [cytosol] + Sucrose [extracellular] <-> Pyruvate [cytosol] + 6-Phosphosucrose [cytosol] | several | - | ENSB:h68C316DkwXJbH- or ENSB:5hV8aM7JJH0CNz5 | -
rxn05567_c0: Galactitol transport via PEP:Pyr PTS | Phosphoenolpyruvate [cytosol] + Dulcose [extracellular] <-> Pyruvate [cytosol] + Galactitol 1-phosphate [cytosol] | several | - | ENSB:h68C316DkwXJbH- or ENSB:5hV8aM7JJH0CNz5 | -
rxn05485_c0: N-Acetyl-D-glucosamine transport via PEP:Pyr PTS | Phosphoenolpyruvate [cytosol] + N-Acetyl-D-glucosamine [extracellular] <-> Pyruvate [cytosol] + N-Acetyl-D-glucosamine 6-phosphate [cytosol] | several | - | ENSB:h68C316DkwXJbH- or ENSB:5hV8aM7JJH0CNz5 | -
rxn05501_c0: arbutin transport via PEP:Pyr PTS | Phosphoenolpyruvate [cytosol] + Ursin [extracellular] <-> Pyruvate [cytosol] + Arbutin-6P [cytosol] | several | - | ENSB:h68C316DkwXJbH- or ENSB:5hV8aM7JJH0CNz5 | -
rxn09242_c0: D-sorbitol transport via PEP:Pyr PTS (periplasm) | Phosphoenolpyruvate [cytosol] + Sorbitol [extracellular] <-> Pyruvate [cytosol] + Sorbitol 6-phosphate [cytosol] | several | - | ENSB:h68C316DkwXJbH- or ENSB:5hV8aM7JJH0CNz5 | -
rxn05610_c0: D-mannose transport via PEP:Pyr PTS | Phosphoenolpyruvate [cytosol] + D-Mannose [extracellular] <-> Pyruvate [cytosol] + D-mannose-6-phosphate [cytosol] | several | - | ENSB:h68C316DkwXJbH- or ENSB:5hV8aM7JJH0CNz5 | -
rxn05226_c0: D-glucose transport via PEP:Pyr PTS | D-Glucose [extracellular] + Phosphoenolpyruvate [cytosol] <-> Pyruvate [cytosol] + D-glucose-6-phosphate [cytosol] | several | - | ENSB:h68C316DkwXJbH- or ENSB:5hV8aM7JJH0CNz5 or ENSB:-bSsrJK2asTx7Vb or ENSB:mbZYG_o836zhgBE or ENSB:vu3BA3x35q2nHqE or ENSB:-bSsrJK2asTx7Vb or ENSB:mbZYG_o836zhgBE or ENSB:YCGMFDRvGGI_g6B | -
rxn02005_c0: trehalose transport via PEP:Pyr PTS | Phosphoenolpyruvate [cytosol] + TRHL [extracellular] <-> Pyruvate [cytosol] + Trehalose 6-phosphate [cytosol] | several | - | ENSB:h68C316DkwXJbH- or ENSB:5hV8aM7JJH0CNz5 | -
rxn05221_c0: Na+/Proline-L symporter | L-Proline [extracellular] + Na+ [extracellular] <-> L-Proline [cytosol] + Na+ [cytosol] | several | - | ENSB:HAU9SCQtGdoIQn- or ENSB:UMBZY-Wm4NLNN-H | -
rxn05516_c0: Cadmium-translocating P-type ATPase | H2O [cytosol] + ATP [cytosol] + Cd2+ [cytosol] -> ADP [cytosol] + Phosphate [cytosol] + H+ [cytosol] + Cd2+ [extracellular] | several | 3.6.3.3, 3.6.3.46, 3.A.3.-.- | ENSB:7PMWXJq7tvjBRv5 | -
rxn05517_c0: cadminum transport out via antiport | H+ [extracellular] + K+ [extracellular] + Cd2+ [cytosol] <-> H+ [cytosol] + K+ [cytosol] + Cd2+ [extracellular] | several | - | ENSB:YzfEBpyJf7A4Ak- or ENSB:36bxL8mODQRYEmx | -
rxn08192_c0: Cob(1)alamin transport via ABC system (periplasm) | H2O [cytosol] + ATP [cytosol] + Cbl [extracellular] -> ADP [cytosol] + Phosphate [cytosol] + H+ [cytosol] + Cbl [cytosol] | several | 3.6.3.33 | ENSB:oxFkwbNeum80-JJ or ENSB:Na_3HmfOBYhTfWc | -
rxn05316_c0: INSt2r | H+ [extracellular] + Inosine [extracellular] <-> H+ [cytosol] + Inosine [cytosol] | several | - | ENSB:0E1mRVD4tunGRfc | -
rxn05319_c0: H2Ot5 | H2O [cytosol] -> H2O [extracellular] | several | - | ENSB:HGjiP30VPUdkucZ | -
rxn05298_c0: Na+/glutamate symport | L-Glutamate [extracellular] + Na+ [extracellular] <-> L-Glutamate [cytosol] + Na+ [cytosol] | several | - | ENSB:V0lWxyJMFGowFhO or ENSB:gY8g5XSj45XaMlz or ENSB:torgnK4pTlGlbZ0 or ENSB:GwVSPfiH3wlLZRK or ENSB:LbpePjdZJYppgN1 or ENSB:uRBPCzyZUfNuvG9 or ENSB:KSE3eJiB7o8Y9hh | -
rxn05297_c0: GLUt2 | L-Glutamate [extracellular] + H+ [extracellular] <-> L-Glutamate [cytosol] + H+ [cytosol] | several | - | ENSB:WlSQGlmG6CRYFY8 or ENSB:V0lWxyJMFGowFhO | -
rxn05198_c0: Transport of cytidine, extracellular | H+ [extracellular] + Cytidine [extracellular] <-> H+ [cytosol] + Cytidine [cytosol] | several | - | ENSB:0E1mRVD4tunGRfc | -
rxn05514_c0: calcium transport in/out via proton antiporter | Ca2+ [cytosol] + H+ [extracellular] <-> Ca2+ [extracellular] + H+ [cytosol] | several | 2.A.19.-.- | ENSB:p9ja7fhyAmHQO0g or ENSB:09lWzlnz0xU4BWG | -
rxn09295_c0: NAD(P) transhydrogenase (periplasm) | NADH [cytosol] + NADP [cytosol] + 2 H+ [extracellular] <-> NAD [cytosol] + NADPH [cytosol] + 2 H+ [cytosol] | several | 1.6.1.1 | ENSB:tz5fDuGNLdA_11X or ENSB:fBI47jXtl9GwA30 or ENSB:rRFCEId79_5c2Tl | -
rxn05161_c0: nonpolar-amino-acid-transporting ATPase | H2O [cytosol] + ATP [cytosol] + L-Leucine [extracellular] -> ADP [cytosol] + Phosphate [cytosol] + H+ [cytosol] + L-Leucine [cytosol] | several | 3.6.3.22 | ENSB:VPcOJEfxYNCvGkK or ENSB:vEnlshyO_svlLoj | -
rxn05200_c0: Transport of thymidine, extracellular | H+ [extracellular] + Thymidine [extracellular] <-> H+ [cytosol] + Thymidine [cytosol] | several | - | ENSB:0E1mRVD4tunGRfc | -
rxn05466_c0: Ammonia transport via diffusion | NH3 [extracellular] <-> NH3 [cytosol] | several | - | ENSB:zn16BR0ylI-C6Du | -
rxn05595_c0: potassium irreversible transport via proton symporter | H+ [extracellular] + K+ [extracellular] <-> H+ [cytosol] + K+ [cytosol] | several | 2.A.37.-.- | ENSB:3dF-nkybLvMnPkn or ENSB:F6-PfkAdI2fc6sS or ENSB:BXQ2Jsy8hzgY57o | -
rxn05145_c0: phosphate-transporting ATPase | H2O [cytosol] + ATP [cytosol] + Phosphate [extracellular] -> ADP [cytosol] + 2 Phosphate [cytosol] + H+ [cytosol] | several | 3.6.3.27, 3.A.1.7.-, 7.3.2.1 | ENSB:is7pUCrr1pRJH-P or ENSB:4gvh26tOVqHJ6uw or ENSB:bHY4CmkgjrtLMqj or ENSB:-Ac9RJ9qMe3_gwB or ENSB:fsnTs_mgstLOAfB or ENSB:HYyRcTC2CHqD3Ub or ENSB:HoBGuRem20W2oak or ENSB:UP3dqUTTK4IJPFl | -
rxn10113_c0: cytochrome oxidase bo3 (ubiquinol-8: 2.5 protons) | 0.5 O2 [cytosol] + 2.5 H+ [cytosol] + Ubiquinol-8 [cytosol] -> H2O [cytosol] + 2.5 H+ [extracellular] + Ubiquinone-8 [cytosol] | several | - | (ENSB:WKI8WgfC_oCYo0z and ENSB:m8WlgOyfHyh86C7) or ENSB:OTOUBN7X8p03r_c or (ENSB:9dN7XF_dBxhDenO and ENSB:wMeyRnjKCKTi5m_) | -
rxn05317_c0: Transport of deoxyadenosine, extracellular | H+ [extracellular] + Deoxyadenosine [extracellular] <-> H+ [cytosol] + Deoxyadenosine [cytosol] | several | - | ENSB:0E1mRVD4tunGRfc | -
rxn05199_c0: Uridine permease | H+ [extracellular] + Uridine [extracellular] <-> H+ [cytosol] + Uridine [cytosol] | several | - | ENSB:0E1mRVD4tunGRfc | -
rxn10162_c0: Hexadecanoate transport via proton symport | H+ [extracellular] + Palmitate [extracellular] <-> H+ [cytosol] + Palmitate [cytosol] | several | - | ENSB:OzmgZgJKUX4pT6K or ENSB:MldoWx-_JE3jJKf | -
rxn05205_c0: Transport of deoxycytidine, extracellular | H+ [extracellular] + Deoxycytidine [extracellular] <-> H+ [cytosol] + Deoxycytidine [cytosol] | several | - | ENSB:9Fd6eFR97LJW37R or ENSB:Y2_B4wxoUYI5zuY | -
rxn05175_c0: spermidine transport via ABC system | H2O [cytosol] + ATP [cytosol] + Spermidine [extracellular] -> ADP [cytosol] + Phosphate [cytosol] + H+ [cytosol] + Spermidine [cytosol] | several | 3.6.3.31 | ENSB:b6QHo0Gq4BNAXP1 and ENSB:9qiNxcF7oKWpEoN and ENSB:vaT9MKeWl1-YNMv | -
rxn05307_c0: SERt2 | L-Serine [extracellular] + H+ [extracellular] <-> L-Serine [cytosol] + H+ [cytosol] | several | 2.A.42.-.- | ENSB:Gq0RCnRmDGcB76T | -
rxn05488_c0: acetate reversible transport via proton symport | Acetate [extracellular] + H+ [extracellular] <-> Acetate [cytosol] + H+ [cytosol] | several | 2.A.1.13.- | ENSB:1RvT52yVq6GnEfC | -
rxn05217_c0: Aspartate-H+ symport | L-Aspartate [extracellular] + H+ [extracellular] <-> L-Aspartate [cytosol] + H+ [cytosol] | several | - | ENSB:WlSQGlmG6CRYFY8 or ENSB:V0lWxyJMFGowFhO | -
rxn10155_c0: L-asparate transport via proton symport (3 H) | L-Aspartate [extracellular] + 3 H+ [extracellular] <-> L-Aspartate [cytosol] + 3 H+ [cytosol] | several | - | ENSB:yllsIP4h_EFEUaC or ENSB:qkKlYUSp3LQutnt | -
rxn05496_c0: L-alanine transport in via proton symport | L-Alanine [extracellular] + H+ [extracellular] <-> L-Alanine [cytosol] + H+ [cytosol] | several | - | ENSB:PNYi9K3G3guF-NG | -
rxn05215_c0: Alanine-Sodium symporter | L-Alanine [extracellular] + Na+ [extracellular] <-> L-Alanine [cytosol] + Na+ [cytosol] | several | - | ENSB:PNYi9K3G3guF-NG | -
rxn05163_c0: putrescine transport via ABC system | H2O [cytosol] + ATP [cytosol] + Putrescine [extracellular] -> ADP [cytosol] + Phosphate [cytosol] + H+ [cytosol] + Putrescine [cytosol] | several | 3.6.3.31 | ENSB:8n2D7Q5stLgETQ1 or ENSB:6qHsNlW7F1ROMIk or (ENSB:b6QHo0Gq4BNAXP1 and ENSB:9qiNxcF7oKWpEoN and ENSB:vaT9MKeWl1-YNMv) | -
rxn05148_c0: Heme transport via ABC system | H2O [cytosol] + ATP [cytosol] + Heme [extracellular] -> ADP [cytosol] + Phosphate [cytosol] + Heme [cytosol] + H+ [cytosol] | several | - | ENSB:nlJ4whuZpfK-jLu or ENSB:EIe18igZiT3MCRb or ENSB:TUoV8j8AzTAXEoJ or ENSB:jX172DHVVx_Mpq8 | -
rxn05494_c0: D-alanine transport via proton symport | H+ [extracellular] + D-Alanine [extracellular] <-> H+ [cytosol] + D-Alanine [cytosol] | several | 2.A.3.1.- | ENSB:PNYi9K3G3guF-NG | -
rxn08475_c0: iron (II) transport via diffusion (extracellular to periplasm) | Fe2+ [cytosol] <-> Fe2+ [extracellular] | several | - | ENSB:tmDsoSGfrubXISz | -
rxn05602_c0: L-lactate reversible transport via proton symport | H+ [extracellular] + L-Lactate [extracellular] <-> H+ [cytosol] + L-Lactate [cytosol] | several | - | ENSB:2zAQNVg6nb0oWhb | -
rxn05181_c0: Glycine betaine transport via ABC system | H2O [cytosol] + ATP [cytosol] + BET [extracellular] -> ADP [cytosol] + Phosphate [cytosol] + H+ [cytosol] + BET [cytosol] | several | 3.A.1.12.- | ENSB:WksaWs-4txH_4cf | -
rxn05312_c0: Inorganic phosphate transporter | Phosphate [cytosol] + H+ [cytosol] -> Phosphate [extracellular] + H+ [extracellular] | several | 2.A.20.-.- | ENSB:-V6sW4ovnNpT4Xb or ENSB:oXu31SqOp2lG6Ci | -
rxn05663_c0: L-tryptophan transport in via proton symport | L-Tryptophan [extracellular] + H+ [extracellular] <-> L-Tryptophan [cytosol] + H+ [cytosol] | several | 2.A.3.1.- | ENSB:yjtzVwlIfgFqFNW | -
rxn05559_c0: formate transport in via proton symport | Formate [extracellular] + H+ [extracellular] <-> Formate [cytosol] + H+ [cytosol] | several | - | ENSB:ROsemRvBJG5dz4o | -
rxn10114_c0: formate dehydrogenase (quinone-8: 2 protons) | Formate [cytosol] + 3 H+ [cytosol] + Ubiquinone-8 [cytosol] -> CO2 [cytosol] + 2 H+ [extracellular] + Ubiquinol-8 [cytosol] | several | 1.2.2.1 | ENSB:yW-1UnEfSblrPE8 or ENSB:pgEIfPcIEYMKCAv or ENSB:A_zex-Yc9Ka5ESZ | -
rxn05153_c0: sulfate-transporting ATPase | H2O [cytosol] + ATP [cytosol] + Sulfate [extracellular] -> ADP [cytosol] + Phosphate [cytosol] + Sulfate [cytosol] + H+ [cytosol] | several | 3.6.3.25 | ENSB:LNOphAGLy3LHGYV | -
rxn05651_c0: sulfate transport in via proton symport | Sulfate [extracellular] + H+ [extracellular] <-> Sulfate [cytosol] + H+ [cytosol] | several | 2.A.53.-.- | ENSB:s5OF7wLdPQPko_- | -
rxn05209_c0: Proton sodium antiport | H+ [cytosol] + Na+ [extracellular] <-> H+ [extracellular] + Na+ [cytosol] | several | - | ENSB:p3keSBChuFs4HRp or ENSB:tsyN_QZRXDzrjM2 or (ENSB:aW6yTHcSxdlEQM4 and (ENSB:vBL2hoP8r4fK52z or ENSB:dgq4zrzT8StmX8C)) or ENSB:p9ja7fhyAmHQO0g or ENSB:09lWzlnz0xU4BWG or ENSB:QWn9E79GNBT4_AT or ENSB:TWPIhoiFQz4l6X- or ENSB:vBL2hoP8r4fK52z or ENSB:dgq4zrzT8StmX8C or ENSB:N9ftcH2mm6MWQ3_ or ENSB:i4rrYNpwrprLO4Y | -
rxn05165_c0: nonpolar-amino-acid-transporting ATPase | H2O [cytosol] + ATP [cytosol] + L-Proline [extracellular] -> ADP [cytosol] + Phosphate [cytosol] + H+ [cytosol] + L-Proline [cytosol] | several | 3.6.3.22 | ENSB:WksaWs-4txH_4cf | -
rxn10163_c0: Tetradecanoate transport via proton symport | H+ [extracellular] + Myristic acid [extracellular] <-> H+ [cytosol] + Myristic acid [cytosol] | several | - | ENSB:OzmgZgJKUX4pT6K or ENSB:MldoWx-_JE3jJKf | -
rxn08241_c0: cobalt (Co+2) transport via diffusion (extracellular to periplasm) | Co2+ [cytosol] <-> Co2+ [extracellular] | several | - | ENSB:71v_lyjRr-jF49w or ENSB:7f7M4NZ5sZ8MZjb | -
rxn05204_c0: Guanosine ion-coupled transport | H+ [extracellular] + Guanosine [extracellular] <-> H+ [cytosol] + Guanosine [cytosol] | several | - | ENSB:0E1mRVD4tunGRfc | -
rxn09001_c0: Nitrate reductase (Ubiquinol-8) (periplasm) | 2 H+ [cytosol] + Nitrate [cytosol] + Ubiquinol-8 [cytosol] -> H2O [cytosol] + 2 H+ [extracellular] + Nitrite [cytosol] + Ubiquinone-8 [cytosol] | several | 1.7.99.4 | (ENSB:PW9DCDo3Gy0tPop or ENSB:xh4vpgcHs7zUKEb) and ENSB:JEIdAPkqZCeCkRe and ENSB:GwlHnFvN6fwdUGi and ENSB:9Y-Wih6Cf3hXEaU | -
rxn14427_c0: Nitrate reductase cytochrome-c type (2 protons translocated) | 3 H+ [extracellular] + Nitrate [cytosol] + Cytochrome-C-red [cytosol] <-> H2O [cytosol] + Nitrite [cytosol] + Cytochrome-C-ox [cytosol] | several | - | ENSB:FrVH1MbI5IBBUjn or ENSB:urtHacm-aerqH0X or ENSB:9Y-Wih6Cf3hXEaU or ENSB:GwlHnFvN6fwdUGi or ENSB:PW9DCDo3Gy0tPop or ENSB:xh4vpgcHs7zUKEb or ENSB:JEIdAPkqZCeCkRe | -
rxn08715_c0: Mercury (Hg+2) ABC transporter (periplasm) | H2O [cytosol] + ATP [cytosol] + Hg2+ [cytosol] -> ADP [cytosol] + Phosphate [cytosol] + H+ [cytosol] + Hg2+ [extracellular] | several | - | ENSB:7PMWXJq7tvjBRv5 | -
rxn08287_c0: cytochrome oxidase bd (menaquinol-8: 2 protons) (periplasm) | 0.5 O2 [cytosol] + 2 H+ [cytosol] + Menaquinol 8 [cytosol] -> H2O [cytosol] + 2 H+ [extracellular] + Menaquinone 8 [cytosol] | several | - | ENSB:9dN7XF_dBxhDenO or ENSB:OTOUBN7X8p03r_c or ENSB:m8WlgOyfHyh86C7 or ENSB:wMeyRnjKCKTi5m_ or ENSB:WKI8WgfC_oCYo0z | -
rxn05201_c0: Hypoxanthine ion-coupled transport | H+ [extracellular] + HYXN [extracellular] <-> H+ [cytosol] + HYXN [cytosol] | several | - | ENSB:lJdVunQyA7vP6uk | -
rxn10043_c0: cytochrome-c oxidase (H+/e- = 2) | 0.5 O2 [cytosol] + 6 H+ [cytosol] + 2 Cytochrome c2+ [cytosol] -> H2O [cytosol] + 4 H+ [extracellular] + 2 Cytochrome c3+ [cytosol] | several | 1.9.3.1 | ENSB:GxWB8dZaTvpyJv- and ENSB:lcWbfBwIrOB5oNs and ENSB:tVWC1F7bRQGW1HD | -
rxn05301_c0: TYRt6 | H+ [extracellular] + L-Tyrosine [extracellular] <-> H+ [cytosol] + L-Tyrosine [cytosol] | several | 2.A.3.1.- | ENSB:KqNlDKxVhZAjOLK | -
rxn05596_c0: potassium transport out via proton antiport | H+ [extracellular] + K+ [cytosol] <-> H+ [cytosol] + K+ [extracellular] | several | 2.A.37.-.- | ENSB:wnQ0imvcKDcNKSb | -
rxn05187_c0: Vitamin ABC transport | H2O [cytosol] + ATP [cytosol] + Vitamin B12 [extracellular] -> ADP [cytosol] + Phosphate [cytosol] + H+ [cytosol] + Vitamin B12 [cytosol] | several | - | ENSB:oxFkwbNeum80-JJ or ENSB:Na_3HmfOBYhTfWc | -
rxn08213_c0: choline transport via proton symport (periplasm) | H+ [extracellular] + Choline [extracellular] <-> H+ [cytosol] + Choline [cytosol] | several | - | ENSB:mc5DpTKHUg0DAfH or ENSB:IAMl4Ccww12mwss | -
rxn05197_c0: Uracil permease | H+ [extracellular] + Uracil [extracellular] <-> H+ [cytosol] + Uracil [cytosol] | several | 2.A.40.-.- | ENSB:ToE2JDbVFFFmsqe or ENSB:ToE2JDbVFFFmsqe | -
rxn10161_c0: Octadecanoate transport via proton symport | H+ [extracellular] + ocdca [extracellular] <-> H+ [cytosol] + ocdca [cytosol] | several | - | ENSB:OzmgZgJKUX4pT6K or ENSB:MldoWx-_JE3jJKf | -
rxn05206_c0: Potassium uptake | K+ [extracellular] <-> K+ [cytosol] | several | 1.A.1.-.- | ENSB:-27cPZdjcvfsILx or ENSB:5XhATCDpyn0n1Nh or ENSB:jylqmBtNPknJoWR or ENSB:c79Z-6gi0UOXkeq | -
rxn05605_c0: Maltose permease MAL31 | H+ [extracellular] + L-Malate [extracellular] <-> H+ [cytosol] + L-Malate [cytosol] | several | 2.A.56.-.- | ENSB:yllsIP4h_EFEUaC or ENSB:qkKlYUSp3LQutnt | -
rxn05305_c0: L-lysine transport out via proton antiport reversible | L-Lysine [cytosol] + H+ [extracellular] <-> L-Lysine [extracellular] + H+ [cytosol] | several | - | ENSB:MEIUpzTnLlM6vfF or ENSB:qzoxQwu3XWzU7yP or ENSB:-F_eUWZgdwwtHON or ENSB:5rLFLvOVcMbRCMt or ENSB:ZmZ2eOIjp6S_eAW | -
rxn05491_c0: adenine transport in via proton symport | H+ [extracellular] + Adenine [extracellular] <-> H+ [cytosol] + Adenine [cytosol] | several | - | ENSB:0E1mRVD4tunGRfc | -
rxn29769_c0: TRANS-RXNAVI-26732 | H2O [cytosol] + ATP [cytosol] + Glycerol [extracellular] -> ADP [cytosol] + Phosphate [cytosol] + H+ [cytosol] + Glycerol [cytosol] | several | - | ENSB:YRDoty88M0Ueu9L | -
rxn08070_c0: Adenosylcobalamin transport via ABC system (periplasm) | H2O [cytosol] + ATP [cytosol] + Calomide [extracellular] -> ADP [cytosol] + Phosphate [cytosol] + H+ [cytosol] + Calomide [cytosol] | several | 3.6.3.33 | ENSB:Na_3HmfOBYhTfWc or ENSB:oxFkwbNeum80-JJ | -
rxn05195_c0: ATP phosphohydrolase (ferric-ion-transporting) | H2O [cytosol] + ATP [cytosol] + fe3 [extracellular] -> ADP [cytosol] + Phosphate [cytosol] + H+ [cytosol] + fe3 [cytosol] | several | 3.6.3.30, 7.2.2.e | - | -
rxn05468_c0: O2 transport via diffusion | O2 [extracellular] <-> O2 [cytosol] | several | - | - | -
rxn10570_c0: Methanol diffusion | Methanol [extracellular] <-> Methanol [cytosol] | several | - | - | -
rxn05467_c0: CO2 transporter via diffusion | CO2 [extracellular] <-> CO2 [cytosol] | several | - | - | -
rxn10481_c0: Copper transport via ABC system | H2O [cytosol] + ATP [cytosol] + Cu2+ [extracellular] -> ADP [cytosol] + Phosphate [cytosol] + Cu2+ [cytosol] + H+ [cytosol] | several | - | ENSB:7PMWXJq7tvjBRv5 or ENSB:6vMqKq1BOnBbXLR | -
rxn05528_c0: Copper-transporting ATPase | H2O [cytosol] + ATP [cytosol] + Cu2+ [cytosol] -> ADP [cytosol] + Phosphate [cytosol] + Cu2+ [extracellular] + H+ [cytosol] | several | 3.6.3.-, 3.6.3.4, 3.A.3.-.- | ENSB:7PMWXJq7tvjBRv5 or ENSB:6vMqKq1BOnBbXLR | -
rxn05150_c0: zinc transport via ABC system | H2O [cytosol] + ATP [cytosol] + Zn2+ [extracellular] -> ADP [cytosol] + Phosphate [cytosol] + Zn2+ [cytosol] + H+ [cytosol] | several | 3.A.1.15.-, 7.2.2.s | ENSB:xlNPkR-iUgMi5V4 or ENSB:6olXXFFxi3ACiLX | -
rxn05315_c0: ZN2t4 | Zn2+ [cytosol] + H+ [extracellular] + K+ [extracellular] <-> Zn2+ [extracellular] + H+ [cytosol] + K+ [cytosol] | several | - | ENSB:YzfEBpyJf7A4Ak- or ENSB:36bxL8mODQRYEmx | -
rxn05616_c0: magnesium transport in/out via permease (no H+) | Mg [cytosol] <-> Mg [extracellular] | several | 1.A.35.-.- | ENSB:71v_lyjRr-jF49w or ENSB:7f7M4NZ5sZ8MZjb | -
rxn08924_c0: Mg2+-importing ATPase | H2O [cytosol] + ATP [cytosol] + Mg [extracellular] -> ADP [cytosol] + Phosphate [cytosol] + H+ [cytosol] + Mg [cytosol] | several | 3.6.3.2, 7.2.2.m | - | -